Reactions with no subsystem in Collinsella aerofaciens ATCC 25986
Subsystem of Generated by homology with MetaCyc database (JunGeng/Microbiota-D3), a genome-scale metabolic model of Collinsella aerofaciens ATCC 25986. It holds 162 reactions and 185 genes.

1. lactate racemase (LACTATE-RACEMASE-RXN), EC 5.1.2.1
   (S)-lactate <=> (R)-lactate  (system)
   Genes: WP_115596236.1
   Rhea 10963; KEGG R01450

2. 25S rRNA (cytosine2870-C5)-methyltransferase (RXN-15843), EC 2.1.1.310
   16S rRNA cytosine + S-Adenosyl-L-methionine => tRNA containing 5-methylcytosine + S-adenosyl-L-homocysteine + H+  (system)
   Genes: WP_040359347.1
   Rhea 43177

3. isopentenol kinase (RXN0-7298)
   ATP + isopentenol => ADP + dimethylallyl phosphate + H+  (system)
   Genes: thiM [WP_040358676.1]

4. tRNA (5-methoxycarbonylmethoxyuridine)-ribose methyltransferase (RXN0-7168)
   5-methoxycarbonylmethoxyU34-tRNA + S-Adenosyl-L-methionine => S-adenosyl-L-homocysteine + H+ + a 5-(methoxycarbonylmethoxy)-2'-O-methyluridine34 in tRNA  (system)
   Genes: GXM19_RS10550 [WP_006234525.1]

5. tRNA threonylcarbamoyladenosine dehydratase (RXN0-7115)
   ATP + N6-L-threonylcarbamoyladenine37-tRNAs => ADP + Cyclic-N6-threonylcarbamoyl-A37-tRNAs + H+ + phosphate  (system)
   Genes: GXM19_RS00725 [WP_006234352.1]

6. tRNA m6t6A37 methyltransferase (RXN0-7114)
   N6-L-threonylcarbamoyladenine37-tRNAs + S-Adenosyl-L-methionine => S-adenosyl-L-homocysteine + N6-met-threonylcarbamoyl-A37-tRNAs + H+  (system)
   Genes: tsaA [WP_115596242.1]

7. 23S rRNA m7G2069 methyltransferase (RXN0-6950), EC 2.1.1.264
   23S-rRNA-guanine-2069 + S-Adenosyl-L-methionine => 23S-rRNA-N7-methylguanine-2069 + S-adenosyl-L-homocysteine  (system)
   Genes: rlmKL [WP_006235659.1]
   Rhea 43773

8. 4-hydroxythreonine kinase (RXN0-6564)
   ATP + 4-hydroxy-L-threonine => 4-phosphooxy-L-threonine + ADP + H+  (system)
   Genes: thrB [WP_006234874.1]
   Rhea 28787

9. inosine triphosphate pyrophosphatase (RXN0-6382), EC 3.6.1.66, 3.6.1.9
   ITP + H2O => IMP + diphosphate + H+  (system)
   Genes: rdgB [WP_006234956.1]
   Rhea 29400; KEGG R00720

10. CTP:2,3,4-saturated L-phosphatidate cytidylyltransferase (RXN0-5515), EC 2.7.7.41
   2-3-4-Saturated-L-Phosphatidates + CTP + H+ => CDP-1,2-diglyceride + diphosphate  (system)
   Genes: WP_040359980.1

11. GTPase;GTP triphosphatase;GTP phosphatase;GTP phosphohydrolase;GTPase, ribosome-stimulated (RXN0-5462), EC 3.6.5.1, 3.6.5.2, 3.6.5.3, 3.6.5.4, 3.6.5.5, 3.6.5.6, 3.6.1.15
   GTP + H2O => GDP + H+ + phosphate  (system)
   Genes: GXM19_RS10555 [WP_006234524.1] or typA [WP_006235837.1] or hypB [WP_006235936.1] or hflX [WP_006235986.1] or der [WP_006236029.1] or tuf [WP_035137538.1] or GXM19_RS10450 [WP_040358693.1] or lepA [WP_040359843.1] or WP_050766124.1 or WP_115596256.1
   Rhea 19670; KEGG R00335

12. arbutin 6-phosphate glucohydrolase;arbutin-6-phosphate glucohydrolase (RXN0-5295), EC 3.2.1.86
   arbutin-6-phosphate + H2O => beta-D-glucose 6-phosphate + hydroquinone  (system)
   Genes: GXM19_RS00980 [WP_006234288.1] or WP_082222971.1
   Rhea 28511; KEGG R05133

13. FMN phosphatase (RXN0-5187), EC 3.1.3.102
   FMN + H2O => phosphate + riboflavin  (system)
   Genes: GXM19_RS01510 [WP_006234158.1] or GXM19_RS05000 [WP_006235286.1]
   Rhea 35588; KEGG R00548

14. dTTP pyrophosphatase;dTTP pyrophosphohydrolase (RXN0-5107), EC 3.6.1.9
   dTTP + H2O => diphosphate + H+ + dTMP  (system)
   Genes: GXM19_RS00965 [WP_006234292.1]
   Rhea 28535

15. aminopeptidase (RXN0-5052)
   Aminopeptidase-Substrates + H2O => Amino-Acids-20 + 2 H+ + C-terminal proteinogenic amino-acid residue  (system)
   Genes: GXM19_RS02300 [WP_006233984.1] or GXM19_RS01845 [WP_006234089.1]

16. 1-deoxy-D-xylulose kinase (RXN0-382)
   ATP + 1-deoxy-D-xylulose => ADP + 1-deoxy-D-xylulose 5-phosphate + H+  (system)
   Genes: GXM19_RS00715 [WP_006234354.1]
   Rhea 27991

17. fructose-6-phosphate aldolase (RXN0-313)
   beta-D-fructofuranose 6-phosphate <=> dihydroxyacetone + D-glyceraldehyde 3-phosphate  (system)
   Genes: fsa [WP_006235616.1]
   Rhea 28005

18. cysteine sulfinate desulfinase (RXN0-279)
   3-sulfino-L-alanine + H2O => L-alanine + H+ + sulfite  (system)
   Genes: GXM19_RS01655 [WP_006234123.1] or GXM19_RS03740 [WP_006235558.1]
   Rhea 28278; KEGG R00863

19. uracil-DNA glycosylase (RXN0-2584), EC 3.2.2.27
   2'-deoxyuridine in DNA + H2O => DNA with removed adenine mismatch leaving an AP site + uracil  (system)
   Genes: GXM19_RS10465 [WP_050766093.1]

20. xanthosine triphosphate pyrophosphatase (RXN0-1603), EC 3.6.1.66
   H2O + XTP => diphosphate + H+ + XMP  (system)
   Genes: rdgB [WP_006234956.1]
   Rhea 28611; KEGG R02720

21. xanthosine-5'-phosphate:ammonia ligase (AMP-forming) (GMP-SYN-NH3-RXN)
   ammonium + ATP + XMP => AMP + GMP + diphosphate + 2 H+  (system)
   Genes: guaA [WP_006234667.1]
   Rhea 18302; KEGG R01230

22. deoxyinosine triphosphate pyrophosphatase (RXN0-1602), EC 3.6.1.66
   dITP + H2O => dIMP + diphosphate + H+  (system)
   Genes: rdgB [WP_006234956.1]
   Rhea 28343; KEGG R03531

23. L-aspartate oxidase (RXN-9772)
   fumarate + L-aspartate => 2-iminosuccinate + H+ + succinate  (system)
   Genes: WP_115596232.1
   Rhea 30044

24. UDP-glucuronate:LPS(HepIII) glycosyltransferase (RXN-14361), EC 2.4.1.17
   glucosyl-(heptosyl)3-Kdo2-lipid A-phosphate + UDP-alpha-D-glucuronate => glucosyl-(heptosyl)3-glucosyluronate-Kdo2-lipid A-phosphate + H+ + UDP  (system)
   Genes: GXM19_RS03690 [WP_050766147.1] or WP_082222886.1 or WP_082222943.1

25. diadenylate cyclase (RXN-14338), EC 2.7.7.85
   2 ATP => cyclic di-3',5'-adenylate + 2 diphosphate  (system)
   Genes: WP_040359001.1

26. maltodextrin phosphorylase (RXN-14286), EC 2.4.1.1
   maltoheptaose + phosphate => alpha-D-glucopyranose 1-phosphate + maltohexaose  (system)
   Genes: glgP [WP_040359753.1]

27. maltodextrin phosphorylase (RXN-14285), EC 2.4.1.1
   maltohexaose + phosphate => alpha-D-glucopyranose 1-phosphate + maltopentaose  (system)
   Genes: glgP [WP_040359753.1]

28. maltodextrin phosphorylase (RXN-14284), EC 2.4.1.1
   maltopentaose + phosphate => alpha-D-glucopyranose 1-phosphate + maltotetraose  (system)
   Genes: glgP [WP_040359753.1]

29. carbamate kinase (CARBAMATE-KINASE-RXN), EC 2.7.2.2
   ammonium + ATP + hydrogencarbonate <=> ADP + carbamoyl phosphate + H+ + H2O  (system)
   Genes: arcC [WP_006235166.1]
   Evidence: PMID 16590733, 11078889
   Rhea 10155; KEGG R00150

30. carbamoyltransferase (RXN0-6435)
   ATP + carbamoyl phosphate + C-terminal L-cysteine + H2O => AMP + C-terminal S-carboxamide-L-cysteinyl residue + diphosphate + H+ + phosphate  (system)
   Genes: hypF [WP_006235227.1]

31. [HypE]-S-carboxamide dehydratase (RXN-17943)
   ATP + C-terminal S-carboxamide-L-cysteinyl residue => ADP + HypE-S-cyanate + H+ + phosphate  (system)
   Genes: hypE [WP_006235231.1]
   Evidence: PMID 15291820

32. AMP kinase (GTP) (RXN-14074), EC 2.7.4.4
   AMP + GTP => ADP + GDP  (system)
   Genes: GXM19_RS05080 [WP_006235269.1]
   Evidence: PMID 8650159
   Rhea 29864

33. 2-keto-4-hydroxyglutarate aldolase (RXN-13990), EC 4.1.3.42
   (4S)-4-hydroxy-2-oxoglutarate <=> glyoxylate + pyruvate  (system)
   Genes: eda [WP_006234738.1]
   Evidence: PMID 4560498, 1339418
   Rhea 35642

34. ATPase;ATP phosphatase;ATP triphosphatase (ATPASE-RXN), EC 3.6.1.15, 3.6.1.3
   ATP + H2O => ADP + H+ + phosphate  (system)
   Genes: ychF [WP_040358752.1]
   Rhea 13065; KEGG R00086

35. aspartate racemase (ASPARTATE-RACEMASE-RXN), EC 5.1.1.13
   L-aspartate => D-aspartate  (system)
   Genes: GXM19_RS00845 [WP_040358337.1]
   Rhea 14973; KEGG R00491

36. undecaprenyl-pyrophosphoryl-MurNAc-(pentapeptide)-N-acetylglucosamine:D-aspartate ligase (6.3.1.12-RXN), EC 6.3.1.12
   ATP + D-aspartate + ditrans,octacis-undecaprenyldiphospho-N-acetyl-(N-acetyl-beta-D-glucosaminyl)muramoyl-L-alanyl-gamma-D-glutamyl-L-lysyl-D-alanyl-D-alanine => ADP + ditrans,octacis-undecaprenyldiphospho-N-acetyl-(N-acetylglucosaminyl)muramoyl-L-alanyl-gamma-D-glutamyl-N-(beta-D-asparatyl)-L-lysyl-D-alanyl-D-alanine + H+ + phosphate  (system)
   Genes: WP_115596248.1

37. 6-phospho-beta-D-glucosyl-(1,4)-D-glucose glucohydrolase;6-phospho-beta-D-glucosyl-(1-4)-D-glucose glucohydrolase (6-PHOSPHO-BETA-GLUCOSIDASE-RXN), EC 3.2.1.86
   4-O-(6-O-phosphonato-beta-D-glucopyranosyl)-D-glucopyranose + H2O => D-glucose-6-phosphate + D-Glucose  (system)
   Genes: GXM19_RS00980 [WP_006234288.1] or GXM19_RS04740 [WP_006235346.1] or GXM19_RS08175 [WP_040359682.1] or WP_082222971.1
   Rhea 10773; KEGG R00839

38. transport and phosphorylation of D-glucopyranose;transport and phosphorylation of D-glucose;D-glucopyranose PTS permease (TRANS-RXN-157), EC 2.7.1.199
   D-Glucose + Hpr-pi-phospho-L-histidines => D-glucose-6-phosphate + -His-  (system)
   Genes: GXM19_RS00985 [WP_006234286.1] or GXM19_RS09825 [WP_006234693.1] or GXM19_RS09025 [WP_006235135.1] or GXM19_RS09020 [WP_006235136.1] or GXM19_RS09015 [WP_006235137.1] or GXM19_RS08740 [WP_006235194.1] or GXM19_RS08735 [WP_006235195.1] or GXM19_RS08730 [WP_006235196.1] or WP_006235343.1 or GXM19_RS07985 [WP_006235816.1] or GXM19_RS06915 [WP_006235882.1] or GXM19_RS06910 [WP_006235883.1] or GXM19_RS05555 [WP_040359007.1]
   Rhea 33368

39. pyruvate formate lyase activating enzyme;Pfl-activating enzyme (TDCEACT-RXN), EC 1.97.1.4
   -Gly- + Reduced-flavodoxins + S-Adenosyl-L-methionine => 5'-deoxyadenosine + FMNH + -Gly(.)- + L-methionine + H+  (system)
   Genes: pflA [WP_006234868.1]

40. O6-alkylguanine-DNA-alkyltransferase;O-6-methylguanine-DNA methyltransferase (2.1.1.63-RXN), EC 2.1.1.63
   DNA (CONTAINING 6-O-METHYLGUANINE) + PROT-CYS => DNA-Guanines + Protein-S-methyl-L-cysteine  (system)
   Genes: WP_040358960.1
   Rhea 24001; KEGG R04314

41. L-serine dehydratase;L-serine ammonia-lyase;serine deaminase;L-serine deaminase (4.3.1.17-RXN), EC 4.3.1.17
   L-serine => ammonium + pyruvate  (system)
   Genes: sdaAA [WP_006233934.1]
   Rhea 19170; KEGG R00220

42. 2,3-diaminopropionate ammonia-lyase (4.3.1.15-RXN), EC 4.3.1.15
   2-amino-3-ammoniopropanoate + H2O => 2 ammonium + pyruvate  (system)
   Genes: dpaL [WP_006235252.1]
   Rhea 22085; KEGG R00195

43. DNA-AP site lyase (4.2.99.18-RXN), EC 4.2.99.18
   DNA containing an apurinic/apyrimidinic site => 3-terminal-unsaturated-sugars + 5-Phospho-terminated-DNAs + H+  (system)
   Genes: nth [WP_006235145.1]

44. DNA ligase (DNA-LIGASE-NAD+-RXN), EC 6.5.1.6, 6.5.1.2
   3-Hydroxy-Terminated-DNAs + 5-Phospho-terminated-DNAs + NAD+ => AMP + DNA-N + beta-nicotinamide D-ribonucleotide + H+  (system)
   Genes: ligA [WP_006234731.1]
   KEGG R00382

45. methionine aminopeptidase (3.4.11.18-RXN), EC 3.4.11.18
   Protein-With-N-Terminal-Met + H2O => L-methionine + N-Terminal amino acid  (system)
   Genes: map [WP_006234886.1] or map [WP_006235270.1]

46. precorrin-2 cobaltochelatase (RXN-8759), EC 4.99.1.3
   Co2+ + precorrin-2 => cobalt-precorrin-2 + 4 H+  (system)
   Genes: GXM19_RS02415 [WP_006233958.1]
   Rhea 26269

47. tripeptide aminopeptidase (3.4.11.4-RXN), EC 3.4.11.4
   L-amino acid tripeptide zwitterion + H2O => Amino-Acids-20 + DIPEPTIDES  (system)
   Genes: pepT [WP_040359598.1]

48. Dipeptidase 1;dehydropeptidase;Dipeptidase 2 (3.4.13.19-RXN), EC 3.4.13.19
   DIPEPTIDES + H2O => 2 Amino-Acids-20  (system)
   Genes: GXM19_RS00490 [WP_006234404.1]
   Rhea 48941

49. nonspecific dipeptidase (3.4.13.18-RXN), EC 3.4.13.18
   DIPEPTIDES + H2O => 2 Amino-Acids-20  (system)
   Genes: GXM19_RS05710 [WP_006234967.1]

50. undecaprenyl-phosphate galactose phosphotransferase (2.7.8.6-RXN), EC 2.7.8.6
   UDP-alpha-D-galactose + di-trans,octa-cis-undecaprenyl phosphate <=> alpha-D-galactosyl-diphosphoundecaprenol + UMP  (system)
   Genes: WP_006233910.1 or WP_006234081.1
   Rhea 28117; KEGG R01535

51. tRNA pseudouridine55 synthase (RXN-11839), EC 5.4.99.25
   a tRNA uridine55 => a pseudouridine55 in tRNA  (system)
   Genes: WP_040358186.1

52. 23S rRNA pseudouridine955/2504/2580 synthase (RXN-11838), EC 5.4.99.24
   23S-rRNA-uridine955-2504-2580 => 23S-rRNA-pseudouridine955-2504-2580  (system)
   Genes: WP_006235048.1
   Rhea 42529

53. 23S rRNA pseudouridine1911/1915/1917 synthase (RXN-11837), EC 5.4.99.23
   23S-rRNA-uridine1911-1915-1917 => 23S-rRNA-pseudouridine1911-1915-1917  (system)
   Genes: GXM19_RS02225 [WP_040358151.1]
   Rhea 42525

54. 23S rRNA pseudouridine2605 synthase (RXN-11836), EC 5.4.99.22
   23S-rRNA-uridine2605 => 23S-rRNA-pseudouridine2605  (system)
   Genes: WP_115596252.1
   Rhea 42521

55. lactoyl-CoA dehydratase activator (EICOMP-RXN)
   2 ATP + 4Fe-4S+2 + Reduced-flavodoxins + 2 H2O => 2 ADP + FMNH + 2-Hydroxyglutaryl-CoA-Dehydratases + 3 H+ + 2 phosphate  (system)
   Genes: GXM19_RS01635 [WP_006234127.1]

56. O4-methylthymine-DNA methyltransferase;O-4-methylthymine-DNA methyltransferase (RXN-17824), EC 2.1.1.63
   CPD-19186 + PROT-CYS => Protein-S-methyl-L-cysteine + a thymine in DNA  (system)
   Genes: WP_040358960.1
   Rhea 53429

57. tRNA (cytidine-2'-O)-ribose methyltransferase (RXN-11860), EC 2.1.1.207
   Cytidine-34-tRNAs + S-Adenosyl-L-methionine => 2-O-Methylcytidine-34-tRNAs + S-adenosyl-L-homocysteine + H+  (system)
   Genes: GXM19_RS10550 [WP_006234525.1]
   Rhea 43085

58. peptidyl-tRNA hydrolase (AMINOCYL-TRNA-HYDROLASE-RXN), EC 3.1.1.29
   N-Substituted-Aminoacyl-tRNA + H2O => N-Substituted-Amino-Acids + H+ + an uncharged tRNA  (system)
   Genes: WP_040359721.1

59. tRNA (guanine37-N1)-methyltransferase;tRNA m1G37 methyltransferase (RXN-12458), EC 2.1.1.228
   Guanine37-in-tRNA + S-Adenosyl-L-methionine => S-adenosyl-L-homocysteine + H+ + an N1-methylguanine37 in tRNA  (system)
   Genes: trmD [WP_006236088.1]
   Rhea 36900; KEGG R00597

60. tRNA pseudouridine38-40 synthase (TRNA-PSEUDOURIDINE-SYNTHASE-I-RXN), EC 5.4.99.12
   a tRNA uridine38-40 => a pseudouridine38-40 in tRNA  (system)
   Genes: truA [WP_006235278.1]
   Rhea 22377; KEGG R03020

61. tRNA-dihydrouridine synthase;tRNA-dihydrouridine16 synthase (RXN0-1281)
   NADPH + H+ + a tRNA containing uridine => NADP+ + a tRNA containing 5,6-dihydrouridine  (system)
   Genes: dusB [WP_006235952.1]
   Evidence: PMID 11983710

62. tRNA (5-carboxymethylaminomethyluridine)-ribose methyltransferase (RXN-11865), EC 2.1.1.207
   5-carbo-me-ami-me-ur-34-tRNALeu + S-Adenosyl-L-methionine => 5-CarboxyMeAmMe-2-O-MeU34-tRNALeu + S-adenosyl-L-homocysteine + H+  (system)
   Genes: GXM19_RS10550 [WP_006234525.1]
   Rhea 43089

63. D-aminoacyl-tRNA deacylase (RXN-15041), EC 3.1.1.96
   D-aminoacyl-tRNAs + H2O => D-Amino-Acids + H+ + an uncharged tRNA  (system)
   Genes: dtd [WP_040358996.1]
   Rhea 13954

64. transport of phosphate (ABC-27-RXN), EC 7.3.2.1
   ATP + H2O => ADP + H+ + phosphate  (system)
   Genes: pstB [WP_006234249.1] or pstA [WP_006234250.1] or pstC [WP_006234251.1] or pstB [WP_006235428.1] or WP_082222941.1 or WP_099432844.1

65. Transport of L-Ala-D-Glu-meso-A2pm (TRANS-RXN0-268)
   ATP + H2O => ADP + H+ + phosphate  (system)
   Genes: GXM19_RS00350 [WP_006236139.1]

66. Na+ ABC efflux transporter (RXN-19779), EC 7.2.2.4
   ATP + H2O => ADP + H+ + phosphate  (system)
   Genes: GXM19_RS10165 [WP_006234620.1]

67. 10-formyltetrahydrofolate:L-methionyl-tRNAfMet N-formyltransferase (METHIONYL-TRNA-FORMYLTRANSFERASE-RXN), EC 2.1.2.9
   FORMYL-THF-GLU-N + L-methionyl-tRNA(fMet) => N-formyl-L-methionyl-tRNA(fMet) + H+ + H4PteGlun  (system)
   Genes: fmt [WP_006233928.1]
   Rhea 24381; KEGG R03940

68. tRNAIle-lysidine synthetase (RXN-1961), EC 6.3.4.19
   ATP + 16S rRNA cytosine + L-lysine => AMP + Lysidine-tRNA-Ile2 + diphosphate + 2 H+  (system)
   Genes: tilS [WP_006235599.1]
   Rhea 43745; KEGG R09597

69. transport of glutathione (RXN0-11)
   ATP + H2O => ADP + H+ + phosphate  (system)
   Genes: GXM19_RS00340 [WP_006236141.1] or GXM19_RS00255 [WP_035138896.1]

70. N-acetyl-D-galactosamine PTS;N-acetylglucosamine PTS permease;N-acetyl-D-glucosamine PTS permease (TRANS-RXN-167), EC 2.7.1.193
   Hpr-pi-phospho-L-histidines + N-Acetyl-D-glucosamine => -His- + N-Acetyl-D-glucosamine 6-phosphate  (system)
   Genes: GXM19_RS09025 [WP_006235135.1] or GXM19_RS09020 [WP_006235136.1] or GXM19_RS09015 [WP_006235137.1] or GXM19_RS08740 [WP_006235194.1] or GXM19_RS08735 [WP_006235195.1] or GXM19_RS08730 [WP_006235196.1] or GXM19_RS07985 [WP_006235816.1] or GXM19_RS06915 [WP_006235882.1] or GXM19_RS06910 [WP_006235883.1] or GXM19_RS06495 [WP_006236265.1] or GXM19_RS06430 [WP_006236279.1]
   Evidence: PMID 17933912, 8969209
   Rhea 49241

71. murein transpeptidase;peptidoglycan DD transpeptidase (RXN-11302), EC 3.4.16.4
   2 a peptidoglycan dimer (meso-diaminopimelate containing) => a peptidoglycan with D,D cross-links (meso-diaminopimelate containing) + D-alanine  (system)
   Genes: WP_006234264.1 or mrdA [WP_006236067.1]
   Evidence: PMID 11555614

72. putrescine/spermidine ABC transporter (ABC-24-RXN)
   ATP + H2O => ADP + H+ + phosphate  (system)
   Genes: GXM19_RS05580 [WP_040359005.1]

73. oleate kinase (RXN-19813)
   ATP + oleate => ADP + oleoyl phosphate  (system)
   Genes: GXM19_RS02100 [WP_006234030.1] or GXM19_RS04395 [WP_006235421.1] or GXM19_RS04155 [WP_006235468.1] or GXM19_RS04495 [WP_040359278.1]

74. fatty acid kinase (RXN-19807)
   ATP + Fatty-Acids => ADP + Acyl-Phosphates  (system)
   Genes: GXM19_RS02100 [WP_006234030.1]

75. 16S rRNA 2'-O-ribose C1402 methyltransferase (RXN-11637), EC 2.1.1.198
   16S rRNA cytosine + S-Adenosyl-L-methionine => 16S-rRNA-2-O-methylcytidine1402 + S-adenosyl-L-homocysteine + H+  (system)
   Genes: rsmI [WP_006235078.1]
   Rhea 42925

76. tRNA m2A37 methyltransferase (RXN0-7007)
   2 Reduced-2Fe-2S-Ferredoxins + 2 S-Adenosyl-L-methionine + 16S -rRNA adenine => S-adenosyl-L-homocysteine + 5'-deoxyadenosine + L-methionine + 2 Oxidized-2Fe-2S-Ferredoxins + 2-O-methyladenosine1067 in 23S rRNA  (system)
   Genes: rlmN [WP_006236198.1]

77. 16S rRNA m62A1518,m62A1519 dimethyltransferase (RXN-11633), EC 2.1.1.182
   16S-rRNA-adenine1518-adenine1519 + 4 S-Adenosyl-L-methionine => 16S-rRNA-N6-dimethyladenine1518-1519 + 4 S-adenosyl-L-homocysteine + 4 H+  (system)
   Genes: rsmA [WP_006235076.1]
   Rhea 19610

78. cobinamide ABC transporter (TRANS-RXN-296)
   ATP + H2O => ADP + H+ + phosphate  (system)
   Genes: GXM19_RS02400 [WP_006233962.1]

79. 16S rRNA m4C1402 methyltransferase (RXN-11638), EC 2.1.1.199
   16S rRNA cytosine + S-Adenosyl-L-methionine => 16S-rRNA-N4-methylcytidine1402 + S-adenosyl-L-homocysteine + H+  (system)
   Genes: rsmH [WP_006234266.1]
   Rhea 42929

80. transport of glucose (TRANS-RXN0-574)
   =>
   Genes: GXM19_RS04745 [WP_006235345.1] or GXM19_RS08185 [WP_006235769.1] or GXM19_RS07005 [WP_006235859.1]

81. 23S rRNA m2A2503 methyltransferase (RXN-11586), EC 2.1.1.192
   23S-rRNA-adenine-2503 + 2 Reduced-2Fe-2S-Ferredoxins + 2 S-Adenosyl-L-methionine => 23S-rRNA-2-methyladenine2503 + S-adenosyl-L-homocysteine + 5'-deoxyadenosine + L-methionine + 2 Oxidized-2Fe-2S-Ferredoxins  (system)
   Genes: rlmN [WP_006236198.1]
   Rhea 42917

82. lanthionine ABC transporter (TRANS-RXN0-513)
   ATP + H2O => ADP + H+ + phosphate  (system)
   Genes: GXM19_RS05805 [WP_006234951.1] or WP_006235105.1 or GXM19_RS07595 [WP_006235606.1] or GXM19_RS07210 [WP_006235692.1] or GXM19_RS07590 [WP_040359537.1] or GXM19_RS00580 [WP_115596182.1]

83. 23S rRNA m5U1939 methyltransferase (RXN-11601), EC 2.1.1.190
   23S-rRNA-uracil-1939 + S-Adenosyl-L-methionine => 23S-rRNA 5-methyluridine + S-adenosyl-L-homocysteine + H+  (system)
   Genes: rlmD [WP_006234284.1]
   Rhea 42909

84. 23S rRNA m1G745 methyltransferase (RXN-11573), EC 2.1.1.187
   23S-rRNA-guanine-745 + S-Adenosyl-L-methionine => 23S-rRNA-N1-methylguanine745 + S-adenosyl-L-homocysteine + H+  (system)
   Genes: WP_006234543.1
   Rhea 42901

85. Cd2+:H+ antiporter (TRANS-RXN0-244)
   <=>
   Genes: GXM19_RS04595 [WP_006235378.1] or WP_040359093.1

86. 16S rRNA (cytidine1409-2'-O)-methyltransferase (RXN-12462), EC 2.1.1.227
   16S-rRNA-cytidine1409 + S-Adenosyl-L-methionine => 16S-rRNA-2-O-methylcytidine1409 + S-adenosyl-L-homocysteine + H+  (system)
   Genes: GXM19_RS02325 [WP_040358460.1]
   Rhea 43205

87. transport of ammonium (TRANS-RXN0-206)
   =>
   Genes: GXM19_RS06015 [WP_040358967.1]

88. deoxycholate efflux pump (TRANS-RXN-365)
   =>
   Genes: GXM19_RS01575 [WP_006234140.1] or GXM19_RS09585 [WP_006234746.1]

89. 23S rRNA 2'-O-ribose G2251 methyltransferase (RXN-11588), EC 2.1.1.185
   23S-rRNA-guanine-2551 + S-Adenosyl-L-methionine => 2-O-methylguanosine2251 in 23S rRNA + S-adenosyl-L-homocysteine + H+  (system)
   Genes: rlmB [WP_006234977.1]
   Rhea 24141

90. Li+:H+ antiporter (TRANS-RXN-292)
   <=>
   Genes: nhaA [WP_006235928.1]

91. 23S rRNA m2G2445 methyltransferase (RXN-11574), EC 2.1.1.173
   23S-rRNA-guanine-2445 + S-Adenosyl-L-methionine => 23S-RRNA-N2-METHYLGUANINE2445 + S-adenosyl-L-homocysteine + H+  (system)
   Genes: rlmKL [WP_006235659.1]
   Rhea 42741

92. 23S rRNA (cytidine1920-2'-O)-methyltransferase (RXN-12463), EC 2.1.1.226
   23S-rRNA-cytidine-1920 + S-Adenosyl-L-methionine => 23S-rRNA-2-O-methylcytidine1920 + S-adenosyl-L-homocysteine + H+  (system)
   Genes: GXM19_RS02325 [WP_040358460.1]
   Rhea 43201

93. formate transporter (TRANS-RXN-1)
   <=>
   Genes: GXM19_RS01755 [WP_006234104.1]

94. N-acetyl-DL-methionine transport (TRANS-RXN0-510)
   ATP + H2O => ADP + H+ + phosphate  (system)
   Genes: GXM19_RS00855 [WP_006234322.1] or GXM19_RS08125 [WP_006235786.1] or ftsE [WP_040359244.1]

95. transport of L-valine (ABC-36-RXN), EC 7.4.2.2
   ATP + H2O => ADP + H+ + phosphate  (system)
   Genes: GXM19_RS00105 [WP_006234439.1] or GXM19_RS00100 [WP_006234440.1] or WP_035137222.1 or GXM19_RS00095 [WP_040358647.1]

96. transport of adenine (TRANS-RXN0-447)
   <=>
   Genes: GXM19_RS10620 [WP_006234510.1]

97. Fe2+ transporter (TRANS-RXN-8)
   =>
   Genes: feoB [WP_006234773.1] or feoB [WP_040359009.1]

98. L-phenylalanine transport;transport of L-phenylalanine (TRANS-RXN-312), EC 7.4.2.2
   ATP + H2O => ADP + H+ + phosphate  (system)
   Genes: GXM19_RS00105 [WP_006234439.1] or GXM19_RS00100 [WP_006234440.1] or WP_035137222.1 or GXM19_RS00095 [WP_040358647.1]

99. Fe2+:H+ symporter (RXN0-2421)
   <=>
   Genes: GXM19_RS04830 [WP_006235328.1]

100. branched chain amino acid transporter BrnQ (TRANS-RXN-126)
   <=>
   Genes: brnQ [WP_006234122.1]

101. Mn2+ exporter (TRANS-RXN0-487)
   =>
   Genes: GXM19_RS05695 [WP_006234972.1]

102. transport of L-glutamate (ABC-13-RXN), EC 7.4.2.1
   ATP + H2O => ADP + H+ + phosphate  (system)
   Genes: GXM19_RS06050 [WP_006234892.1] or GXM19_RS08080 [WP_006235798.1] or GXM19_RS08070 [WP_006235800.1]

103. Zn2+:H+ antiporter (TRANS-RXN0-200)
   <=>
   Genes: GXM19_RS04595 [WP_006235378.1] or WP_040359093.1

104. L-cystine ABC transporter (TRANS-RXN0-593)
   ATP + H2O => ADP + H+ + phosphate  (system)
   Genes: GXM19_RS05805 [WP_006234951.1] or WP_006235105.1 or GXM19_RS07595 [WP_006235606.1] or GXM19_RS07210 [WP_006235692.1] or GXM19_RS07590 [WP_040359537.1] or GXM19_RS00580 [WP_115596182.1]

105. Transport of a dipeptide (ABC-8-RXN)
   ATP + H2O => ADP + H+ + phosphate  (system)
   Genes: GXM19_RS00345 [WP_006236140.1] or GXM19_RS00335 [WP_006236142.1] or GXM19_RS00265 [WP_006236159.1] or GXM19_RS00260 [WP_006236160.1]

106. transport of L-aspartate (TRANS-RXN0-222), EC 7.4.2.1
   ATP + H2O => ADP + H+ + phosphate  (system)
   Genes: GXM19_RS06050 [WP_006234892.1] or GXM19_RS08080 [WP_006235798.1] or GXM19_RS08070 [WP_006235800.1]

107. D-glucosamine PTS permease (TRANS-RXN-167A), EC 2.7.1.191
   GLUM + Hpr-pi-phospho-L-histidines => D-Glucosamine phosphate + -His-  (system)
   Genes: GXM19_RS09025 [WP_006235135.1] or GXM19_RS09020 [WP_006235136.1] or GXM19_RS09015 [WP_006235137.1] or GXM19_RS08740 [WP_006235194.1] or GXM19_RS08735 [WP_006235195.1] or GXM19_RS08730 [WP_006235196.1] or GXM19_RS07985 [WP_006235816.1] or GXM19_RS06915 [WP_006235882.1] or GXM19_RS06910 [WP_006235883.1]
   Rhea 37360; KEGG R02631

108. (D)-2-hydroxyacid dehydrogenase (NADP+) (1.1.1.272-RXN), EC 1.1.1.272
   2-Oxo-carboxylates + NADPH + H+ => (R)-2-Hydroxyacid + NADP+  (system)
   Genes: GXM19_RS06085 [WP_040358963.1]

109. xanthine:H+ symporter XanQ;xanthine:H+ symporter XanP (RXN-5076)
   <=>
   Genes: GXM19_RS05285 [WP_006235052.1]

110. putrescine/spermidine ABC transporter;transport of putresince (ABC-25-RXN)
   ATP + H2O => ADP + H+ + phosphate  (system)
   Genes: GXM19_RS05860 [WP_006234940.1] or GXM19_RS05580 [WP_040359005.1]

111. ferric coprogen ABC transporter (TRANS-RXN-297)
   ATP + H2O => ADP + H+ + phosphate  (system)
   Genes: GXM19_RS02395 [WP_115596251.1]

112. 7-oxolithocholate reductase (1.1.1.201-RXN), EC 1.1.1.201
   7-Beta-Hydroxysteroids + NADP+ <=> 7-Oxosteroids + NADPH + H+  (system)
   Genes: GXM19_RS02845 [WP_006236005.1]
   KEGG R03753

113. transport of maltose (TRANS-RXN0-575)
   =>
   Genes: GXM19_RS04745 [WP_006235345.1] or GXM19_RS08185 [WP_006235769.1] or GXM19_RS07005 [WP_006235859.1]

114. (S)-lactate transporter (TRANS-RXN-104)
   <=>
   Genes: GXM19_RS04175 [WP_006235464.1]

115. Fe2+:H+ antiporter (RXN0-6)
   <=>
   Genes: GXM19_RS04595 [WP_006235378.1] or WP_040359093.1

116. vitamin B12 ABC transporter (ABC-5-RXN)
   ATP + H2O => ADP + H+ + phosphate  (system)
   Genes: GXM19_RS02400 [WP_006233962.1]

117. Cu+ exporting P-type ATPase (TRANS-RXN0-207)
   ATP + H2O => ADP + H+ + phosphate  (system)
   Genes: WP_006234703.1 or GXM19_RS04780 [WP_006235339.1]
   Rhea 25793

118. methionine transport (RXN0-4522)
   ATP + H2O => ADP + H+ + phosphate  (system)
   Genes: GXM19_RS00855 [WP_006234322.1] or GXM19_RS08125 [WP_006235786.1] or ftsE [WP_040359244.1]

119. cefoperazone ABC exporter (TRANS-RXN-366), EC 7.6.2.2
   ATP + H2O => ADP + H+ + phosphate  (system)
   Genes: GXM19_RS08285 [WP_006235748.1]

120. Na+:H+ antiporter;Na+ : H+ antiporter (TRANS-RXN-129)
   <=>
   Genes: nhaA [WP_006235928.1]

121. transport of 2-dehydro-3-deoxy-D-gluconate (TRANS-RXN-113)
   <=>
   Genes: GXM19_RS00050 [WP_006234451.1] or GXM19_RS06210 [WP_040358952.1]

122. L-methionine S-oxide transport (TRANS-RXN0-511)
   ATP + H2O => ADP + H+ + phosphate  (system)
   Genes: GXM19_RS00855 [WP_006234322.1] or GXM19_RS08125 [WP_006235786.1] or ftsE [WP_040359244.1]

123. L-arabinose exporter (TRANS-RXN-40)
   <=>
   Genes: GXM19_RS05540 [WP_006234999.1]

124. D-cystine ABC transporter (TRANS-RXN-290)
   ATP + H2O => ADP + H+ + phosphate  (system)
   Genes: GXM19_RS05805 [WP_006234951.1] or WP_006235105.1 or GXM19_RS07595 [WP_006235606.1] or GXM19_RS07210 [WP_006235692.1] or GXM19_RS07590 [WP_040359537.1] or GXM19_RS00580 [WP_115596182.1]

125. transport and phosphorylation of salicin;transport of salicin (TRANS-RXN-153A), EC 2.7.1.199
   salicin + Hpr-pi-phospho-L-histidines => salicin 6-phosphate + -His-  (system)
   Genes: GXM19_RS00985 [WP_006234286.1] or GXM19_RS09825 [WP_006234693.1] or WP_006235343.1 or GXM19_RS05555 [WP_040359007.1] or GXM19_RS08465 [WP_040360110.1]

126. homocystine ABC transporter (TRANS-RXN0-617)
   ATP + H2O => ADP + H+ + phosphate  (system)
   Genes: GXM19_RS05805 [WP_006234951.1] or WP_006235105.1 or GXM19_RS07595 [WP_006235606.1] or GXM19_RS07210 [WP_006235692.1] or GXM19_RS07590 [WP_040359537.1] or GXM19_RS00580 [WP_115596182.1]

127. branched chain amino acid transporter BrnQ (TRANS-RXN-126A)
   <=>
   Genes: brnQ [WP_006234122.1]

128. djenkolate ABC transporter (TRANS-RXN0-508)
   ATP + H2O => ADP + H+ + phosphate  (system)
   Genes: GXM19_RS05805 [WP_006234951.1] or WP_006235105.1 or GXM19_RS07595 [WP_006235606.1] or GXM19_RS07210 [WP_006235692.1] or GXM19_RS07590 [WP_040359537.1] or GXM19_RS00580 [WP_115596182.1]

129. transport of glycerol-3-phosphate (ABC-34-RXN)
   ATP + H2O => ADP + H+ + phosphate  (system)
   Genes: GXM19_RS01620 [WP_006234130.1] or GXM19_RS06980 [WP_006235866.1]
   Rhea 21669

130. Zn2+-exporting ATPase (RXN0-5205)
   ATP + H2O => ADP + H+ + phosphate  (system)
   Genes: GXM19_RS04330 [WP_006235432.1]
   Rhea 20622

131. 2-deoxy-D-glucose PTS permease (TRANS-RXN0-540), EC 2.7.1.199
   2-Deoxy-D-glucose + Hpr-pi-phospho-L-histidines => 2-deoxy-D-glucose 6-phosphate + -His-  (system)
   Genes: GXM19_RS09025 [WP_006235135.1] or GXM19_RS09020 [WP_006235136.1] or GXM19_RS09015 [WP_006235137.1] or GXM19_RS08740 [WP_006235194.1] or GXM19_RS08735 [WP_006235195.1] or GXM19_RS08730 [WP_006235196.1] or GXM19_RS07985 [WP_006235816.1] or GXM19_RS06915 [WP_006235882.1] or GXM19_RS06910 [WP_006235883.1]

132. K+ transporter Kup;K+ transporter TrkH;K+ transporter TrkG (TRANS-RXN-3)
   <=>
   Genes: GXM19_RS10635 [WP_006234506.1] or WP_115596265.1

133. N-acetylmuramic acid PTS permease (RXN0-17), EC 2.7.1.192
   Hpr-pi-phospho-L-histidines + N-Acetylmuramate => N-acetyl-D-muramate 6-phosphate + -His-  (system)
   Genes: GXM19_RS04880 [WP_006235318.1]
   Rhea 33400

134. ferrichrome ABC transporter (TRANS-RXN-298)
   ATP + H2O => ADP + H+ + phosphate  (system)
   Genes: GXM19_RS02395 [WP_115596251.1]

135. calmodulin-stimulated calcium-ATPase;plastid envelope ATPase;calcium-transporting ATPase;plasma membrane calcium-transporting ATPase;plasma membrane Ca2+-ATPase (TRANS-RXN-194)
   ATP + H2O => ADP + H+ + phosphate  (system)
   Genes: GXM19_RS09170 [WP_006235101.1]
   Rhea 18106

136. D-mannose PTS permease (TRANS-RXN-165), EC 2.7.1.191
   D-Mannose + Hpr-pi-phospho-L-histidines => D-mannose-6-phosphate + -His-  (system)
   Genes: GXM19_RS09025 [WP_006235135.1] or GXM19_RS09020 [WP_006235136.1] or GXM19_RS09015 [WP_006235137.1] or GXM19_RS08740 [WP_006235194.1] or GXM19_RS08735 [WP_006235195.1] or GXM19_RS08730 [WP_006235196.1] or GXM19_RS07985 [WP_006235816.1] or GXM19_RS06915 [WP_006235882.1] or GXM19_RS06910 [WP_006235883.1]

137. glycolate transporter (TRANS-RXN-105)
   <=>
   Genes: GXM19_RS04175 [WP_006235464.1]

138. (R)-lactate transporter (TRANS-RXN0-515)
   <=>
   Genes: GXM19_RS04175 [WP_006235464.1]

139. high-affinity gluconate transporter;D-gluconate transporter;D-gluconate transprter (TRANS-RXN0-209)
   <=>
   Genes: GXM19_RS09570 [WP_040358792.1]

140. transport of a glycerophosphodiester (TRANS-RXN0-573)
   ATP + H2O => ADP + H+ + phosphate  (system)
   Genes: GXM19_RS01620 [WP_006234130.1] or GXM19_RS06980 [WP_006235866.1]

141. transport of molybdate;molybdate ABC transporter (ABC-19-RXN)
   ATP + H2O => ADP + H+ + phosphate  (system)
   Genes: WP_006234132.1 or modA [WP_006234133.1]
   Rhea 22021

142. diaminopimelate ABC transporter (TRANS-RXN-291)
   ATP + H2O => ADP + H+ + phosphate  (system)
   Genes: GXM19_RS05805 [WP_006234951.1] or WP_006235105.1 or GXM19_RS07595 [WP_006235606.1] or GXM19_RS07210 [WP_006235692.1] or GXM19_RS07590 [WP_040359537.1] or GXM19_RS00580 [WP_115596182.1]

143. (S)-2-hydroxybutanoate transporter (TRANS-RXN0-622)
   <=>
   Genes: GXM19_RS04175 [WP_006235464.1]

144. branched chain amino acid transporter BrnQ (TRANS-RXN-126B)
   <=>
   Genes: brnQ [WP_006234122.1]

145. transport of L-leucine;L-leucine transport (ABC-35-RXN), EC 7.4.2.2
   ATP + H2O => ADP + H+ + phosphate  (system)
   Genes: GXM19_RS00105 [WP_006234439.1] or GXM19_RS00100 [WP_006234440.1] or WP_035137222.1 or GXM19_RS00095 [WP_040358647.1]

146. transport of L-isoleucine (ABC-15-RXN), EC 7.4.2.2
   ATP + H2O => ADP + H+ + phosphate  (system)
   Genes: GXM19_RS00105 [WP_006234439.1] or GXM19_RS00100 [WP_006234440.1] or WP_035137222.1 or GXM19_RS00095 [WP_040358647.1]

147. ribonucleoside triphosphate reductase activase (RNTRACTIV-RXN)
   Reduced-flavodoxins + Ribonuc-tri-P-reductases-inactive + S-Adenosyl-L-methionine => 5'-deoxyadenosine + FMNH + L-methionine + H+ + Ribonuc-tri-P-reductases-active  (system)
   Genes: nrdG [WP_040358414.1]

148. methionine transport (TRANS-RXN0-202)
   ATP + H2O => ADP + H+ + phosphate  (system)
   Genes: GXM19_RS00855 [WP_006234322.1] or GXM19_RS08125 [WP_006235786.1] or ftsE [WP_040359244.1]

149. Mn2+:H+ symporter (TRANS-RXN-241)
   <=>
   Genes: GXM19_RS04830 [WP_006235328.1]

150. plasma membrane H+-ATPase;vacuolar H+-ATPase;H+-exporting ATPase (3.6.3.6-RXN), EC 7.1.2.1
   ATP + H2O => ADP + H+ + phosphate  (system)
   Genes: mgtA [WP_006236285.1]
   Rhea 20853

151. transport of L-glutamine (ABC-12-RXN), EC 7.4.2.1
   ATP + H2O => ADP + H+ + phosphate  (system)
   Genes: GXM19_RS00585 [WP_006234381.1] or GXM19_RS07215 [WP_006235691.1]

152. TatABCE protein export complex (TRANS-RXN0-181)
   =>
   Genes: WP_006235934.1

153. chenodeoxycholate 3alpha-dehydrogenase (RXN-17413), EC 1.1.1.392
   chenodeoxycholate + NADP+ <=> 7alpha-hydroxy-3-oxo-5beta-cholanate + NADPH + H+  (system)
   Genes: GXM19_RS00075 [WP_006234445.1]

154. cholate 3alpha-dehydrogenase (RXN-17412), EC 1.1.1.392
   cholate + NADP+ <=> 3-dehydrocholate + NADPH + H+  (system)
   Genes: GXM19_RS00075 [WP_006234445.1]
   Evidence: PMID 16299351

155. peptidyl-prolyl cis-trans isomerase;Peptidyl-prolyl cis-trans isomerase B (PEPTIDYLPROLYL-ISOMERASE-RXN), EC 5.2.1.8
   Peptidylproline (omega=180) <=> Peptidylproline (omega=0)  (system)
   Genes: WP_147293043.1
   Rhea 16240; KEGG R04273

156. selenocysteine lyase (SELENOCYSTEINE-LYASE-RXN), EC 4.4.1.16
   A(H2) + L-selenocysteine => an oxidized electron carrier + L-alanine + 2 H+ + selenide  (system)
   Genes: GXM19_RS03740 [WP_006235558.1]
   Rhea 11632; KEGG R03599, R03598

157. ribonucleoside-diphosphate kinase;nucleoside diphosphate kinase (NUCLEOSIDE-DIP-KIN-RXN), EC 2.7.4.6
   ATP + Nucleoside-Diphosphates => ADP + Nucleoside-Triphosphates  (system)
   Genes: ndk [WP_006234152.1]
   Rhea 18114; KEGG R00331

158. nucleoside triphosphate pyrophosphohydrolase (NUCLEOTIDE-PYROPHOSPHATASE-RXN), EC 3.6.1.9
   Nucleoside-Triphosphates + H2O => Nucleoside-Monophosphates + diphosphate + H+  (system)
   Genes: WP_040359813.1
   KEGG R01532, R00056

159. 2-oxoglutarate reductase ((S)-2-hydroxyglutarate-forming) (RXN-16701), EC 1.1.1.399
   (S)-2-hydroxyglutarate + NAD+ <=> 2-oxoglutarate + NADH + H+  (system)
   Genes: GXM19_RS04260 [WP_006235446.1]

160. protein methylthiotransferase (RXN0-6366), EC 2.8.4.4
   A(H2) + Asp(-) + 2 S-Adenosyl-L-methionine + S-sulfanyl-[sulfur acceptor] => S-adenosyl-L-homocysteine + an oxidized electron carrier + 5'-deoxyadenosine + L-methionine + 2 H+ + 3-(methylsulfanyl)-L-aspartate residue + Unsulfurated-Sulfur-Acceptors  (system)
   Genes: rimO [WP_006235972.1]
   Rhea 37088

161. cysteine desulfurtrase;cysteine desulfurase;L-cysteine desulfurase (RXN-12588), EC 2.8.1.7
   L-cysteine + Unsulfurated-Sulfur-Acceptors => L-alanine + S-sulfanyl-[sulfur acceptor]  (system)
   Genes: GXM19_RS03740 [WP_006235558.1]
   Rhea 43893

162. isopentenyl-adenosine tRNA methylthiolase (RXN0-5063), EC 2.8.4.3
   2-methylthio-N-dimethylallyladenosine37 in tRNA + A(H2) + 2 S-Adenosyl-L-methionine + S-sulfanyl-[sulfur acceptor] => S-adenosyl-L-homocysteine + an oxidized electron carrier + 5'-deoxyadenosine + 2-methylsulfanyl-N6-dimethylallyladenosine37 in tRNA + L-methionine + 2 H+ + Unsulfurated-Sulfur-Acceptors  (system)
   Genes: miaB [WP_022094691.1] or GXM19_RS03040 [WP_040359849.1]
   Rhea 37068